One subsystem of iFF708 (Sophlechim/Modelagem-in-silico-de-plataformas-microbianas-em-escala-gen-mica), a genome-scale metabolic model of Saccharomyces cerevisiae S288C: 15 reactions and 15 genes.

1. Mannosyltransferase KTR6, EC 2.4.1.131
   beta-D-mannosyldiacetylchitobiosyldiphosphodolichol_C37H66N2O22P2 + 2 GDP-mannose_C16H25N5O16P2 → 2 GDP_C10H15N5O11P2 + alpha-D-mannosyl-beta-D-mannosyl-diacetylchitobiosyldiphosphodolichol_C53H92N2O27P2  (cytosol)
   Genes: KTR6 [YPL053C]

2. Probable mannosyltransferase KTR4, EC 2.4.1.131
   beta-D-mannosyldiacetylchitobiosyldiphosphodolichol_C37H66N2O22P2 + 2 GDP-mannose_C16H25N5O16P2 → 2 GDP_C10H15N5O11P2 + alpha-D-mannosyl-beta-D-mannosyl-diacetylchitobiosyldiphosphodolichol_C53H92N2O27P2  (cytosol)
   Genes: KTR4 [YBR199W]

3. Probable mannosyltransferase KTR3, EC 2.4.1.131
   beta-D-mannosyldiacetylchitobiosyldiphosphodolichol_C37H66N2O22P2 + 2 GDP-mannose_C16H25N5O16P2 → 2 GDP_C10H15N5O11P2 + alpha-D-mannosyl-beta-D-mannosyl-diacetylchitobiosyldiphosphodolichol_C53H92N2O27P2  (cytosol)
   Genes: KTR3 [YBR205W]

4. Probable mannosyltransferase KTR2, EC 2.4.1.131
   beta-D-mannosyldiacetylchitobiosyldiphosphodolichol_C37H66N2O22P2 + 2 GDP-mannose_C16H25N5O16P2 → 2 GDP_C10H15N5O11P2 + alpha-D-mannosyl-beta-D-mannosyl-diacetylchitobiosyldiphosphodolichol_C53H92N2O27P2  (cytosol)
   Genes: KTR2 [YKR061W]

5. Alpha-1,2 mannosyltransferase KTR1, EC 2.4.1.131
   beta-D-mannosyldiacetylchitobiosyldiphosphodolichol_C37H66N2O22P2 + 2 GDP-mannose_C16H25N5O16P2 → 2 GDP_C10H15N5O11P2 + alpha-D-mannosyl-beta-D-mannosyl-diacetylchitobiosyldiphosphodolichol_C53H92N2O27P2  (cytosol)
   Genes: KTR1 [YOR099W]

6. Glycolipid 2-alpha-mannosyltransferase, EC 2.4.1.131
   beta-D-mannosyldiacetylchitobiosyldiphosphodolichol_C37H66N2O22P2 + 2 GDP-mannose_C16H25N5O16P2 → 2 GDP_C10H15N5O11P2 + alpha-D-mannosyl-beta-D-mannosyl-diacetylchitobiosyldiphosphodolichol_C53H92N2O27P2  (cytosol)
   Genes: KRE2 [YDR483W]

7. Probable mannosyltransferase YUR1, EC 2.4.1.131
   beta-D-mannosyldiacetylchitobiosyldiphosphodolichol_C37H66N2O22P2 + 2 GDP-mannose_C16H25N5O16P2 → 2 GDP_C10H15N5O11P2 + alpha-D-mannosyl-beta-D-mannosyl-diacetylchitobiosyldiphosphodolichol_C53H92N2O27P2  (cytosol)
   Genes: YUR1 [YJL139C]

8. Dolichol kinase, EC 2.7.1.108
   CTP_C9H16N3O14P3 + dolichol_C15H28O → dolichyl phosphate + CDP_C9H15N3O11P2  (cytosol)
   Genes: SEC59 [YMR013C]

9. Dolichol-phosphate mannosyltransferase, EC 2.4.1.83
   dolichyl phosphate + GDP-mannose_C16H25N5O16P2 → dolichyl phosphate D-mannose_C31H55O9P + GDP_C10H15N5O11P2  (cytosol)
   Genes: DPM1 [YPR183W]

10. Dolichyl-phosphate-mannose--protein mannosyltransferase 6, EC 2.4.1.109
   dolichyl phosphate D-mannose_C31H55O9P → mannan_C6H10O5 + dolichyl phosphate  (cytosol)
   Genes: PMT6 [YGR199W]

11. Dolichyl-phosphate-mannose--protein mannosyltransferase 3, EC 2.4.1.109
   dolichyl phosphate D-mannose_C31H55O9P → mannan_C6H10O5 + dolichyl phosphate  (cytosol)
   Genes: PMT3 [YOR321W]

12. Dolichyl-phosphate-mannose--protein mannosyltransferase 2, EC 2.4.1.109
   dolichyl phosphate D-mannose_C31H55O9P → mannan_C6H10O5 + dolichyl phosphate  (cytosol)
   Genes: PMT2 [YAL023C]

13. Dolichyl-phosphate-mannose--protein mannosyltransferase 5, EC 2.4.1.109
   dolichyl phosphate D-mannose_C31H55O9P → mannan_C6H10O5 + dolichyl phosphate  (cytosol)
   Genes: PMT5 [YDL093W]

14. Dolichyl-phosphate-mannose--protein mannosyltransferase 4, EC 2.4.1.109
   dolichyl phosphate D-mannose_C31H55O9P → mannan_C6H10O5 + dolichyl phosphate  (cytosol)
   Genes: PMT4 [YJR143C]

15. Dolichyl-phosphate-mannose--protein mannosyltransferase 1, EC 2.4.1.109
   dolichyl phosphate D-mannose_C31H55O9P → mannan_C6H10O5 + dolichyl phosphate  (cytosol)
   Genes: PMT1 [YDL095W]

Subsystem: Glycoprotein metabolism